One carbon pool by folate in Sulfolobus islandicus (strain Y.G.57.14 / Yellowstone #1)
Subsystem of Path2Models BMID000000141514, a genome-scale metabolic model of Sulfolobus islandicus (strain Y.G.57.14 / Yellowstone #1). It holds 18 reactions and 11 genes.
The model assigns no subsystems; reactions are grouped by the KEGG pathway of their KEGG reaction, so a group may be only a fragment of its pathway. Arrows are two-way because the pipeline did not curate directions.

1. 5,10-methylenetetrahydrofolate,NADPH:dUMP C-methyltransferase, EC 2.1.1.148
   H(+) + (6R)-5,10-methylenetetrahydrofolate + dUMP + NADPH ⇌ dTMP + NADP(+) + (6S)-5,6,7,8-tetrahydrofolate  (intracellular)
   Genes: thyX or MetaCyc_GHF0_1968_MONOMER
   KEGG R06613

2. 5,10-methylenetetrahydrofolate:NADP+ oxidoreductase, EC 1.5.1.5
   (6R)-5,10-methylenetetrahydrofolate + NADP(+) ⇌ (6R)-5,10-methenyltetrahydrofolate + NADPH  (intracellular)
   KEGG R01220

3. R04326, EC 2.1.2.2
   H2O + N(1)-(5-phospho-D-ribosyl)glycinamide(1-) + (6R)-5,10-methenyltetrahydrofolate ⇌ 2 H(+) + N(2)-formyl-N(1)-(5-phospho-D-ribosyl)glycinamide(2-) + (6S)-5,6,7,8-tetrahydrofolate  (intracellular)
   Genes: purT
   KEGG R04326

4. 10-Formyltetrahydrofolate:5'-phosphoribosylglycinamide formyltransferase, EC 2.1.2.2
   H(+) + N(2)-formyl-N(1)-(5-phospho-D-ribosyl)glycinamide(2-) + (6S)-5,6,7,8-tetrahydrofolate ⇌ 10-formyltetrahydrofolate(2-) + N(1)-(5-phospho-D-ribosyl)glycinamide(1-)  (intracellular)
   Genes: purT
   KEGG R04325

5. 10-Formyltetrahydrofolate:5'-phosphoribosyl-5-amino-4-imidazolecarboxamide formyltransferase, EC 2.1.2.3
   10-formyltetrahydrofolate(2-) + 5-amino-1-(5-phospho-D-ribosyl)imidazole-4-carboxamide(2-) ⇌ 5-formamido-1-(5-phospho-D-ribosyl)imidazole-4-carboxamide(2-) + (6S)-5,6,7,8-tetrahydrofolate  (intracellular)
   Genes: YG5714_RS09690 or YG5714_RS09695 or purT
   KEGG R04560

6. 5,10-Methylenetetrahydrofolate:glycine hydroxymethyltransferase, EC 2.1.2.1
   (6R)-5,10-methylenetetrahydrofolate + H2O + glycine ⇌ L-serine + (6S)-5,6,7,8-tetrahydrofolate  (intracellular)
   Genes: glyA or gcvT or MetaCyc_GHF0_1644_MONOMER
   KEGG R00945

7. S-aminomethyldihydrolipoylprotein:(6S)-tetrahydrofolate aminomethyltransferase (ammonia-forming), EC 2.1.2.10
   NH4(+) + dihydrolipoylprotein + (6R)-5,10-methylenetetrahydrofolate ⇌ (6S)-5,6,7,8-tetrahydrofolate + S(8)-aminomethyldihydrolipoylprotein  (intracellular)
   Genes: gcvT or glyA
   KEGG R04125

8. 5-Methyltetrahydrofolate:L-homocysteine S-methyltransferase, EC 2.1.1.13, 2.1.1.14
   L-methionine zwitterion + (6S)-5,6,7,8-tetrahydrofolate ⇌ homocysteine zwitterion + 5-methyltetrahydrofolate(2-)  (intracellular)
   Genes: YG5714_RS08845 or YG5714_RS08850
   KEGG R00946

9. Trimethylsulfonium:tetrahydrofolate N-methyltransferase, EC 2.1.1.19
   H(+) + 5-methyltetrahydrofolate(2-) + dimethyl sulfide ⇌ trimethylsulfonium + (6S)-5,6,7,8-tetrahydrofolate  (intracellular)
   KEGG R02573

10. 5,10-Methylenetetrahydrofolate:D-alanine 2-hydroxymethyltransferase, EC 2.1.2.7
   D-alanine zwitterion + (6R)-5,10-methylenetetrahydrofolate + H2O ⇌ 2-methylserine zwitterion + (6S)-5,6,7,8-tetrahydrofolate  (intracellular)
   Genes: gcvT or glyA
   KEGG R01225

11. Formate:tetrahydrofolate ligase (ADP-forming), EC 3.5.4.9, 6.3.4.3
   ATP + formate + (6S)-5,6,7,8-tetrahydrofolate ⇌ 10-formyltetrahydrofolate(2-) + ADP + phosphate  (intracellular)
   Genes: purT
   KEGG R00943

12. 10-Formyltetrahydrofolate amidohydrolase, EC 3.5.1.10
   H2O + 10-formyltetrahydrofolate(2-) ⇌ H(+) + formate + (6S)-5,6,7,8-tetrahydrofolate  (intracellular)
   KEGG R00944

13. 5,10-Methenyltetrahydrofolate 5-hydrolase (decyclizing), EC 3.5.4.9, 6.3.4.3
   H2O + (6R)-5,10-methenyltetrahydrofolate ⇌ H(+) + 10-formyltetrahydrofolate(2-)  (intracellular)
   KEGG R01655

14. 5-methyltetrahydrofolate:NAD+ oxidoreductase, EC 1.5.1.20
   H(+) + NADH(2-) + (6R)-5,10-methylenetetrahydrofolate ⇌ 5-methyltetrahydrofolate(2-) + NAD(+)  (intracellular)
   KEGG R07168

15. 5-methyltetrahydrofolate:ferredoxin oxidoreductase, EC 1.5.7.1
   2 H(+) + 2 reduced ferredoxin + (6R)-5,10-methylenetetrahydrofolate ⇌ 2 oxidized ferredoxin + 5-methyltetrahydrofolate(2-)  (intracellular)
   KEGG R01217

16. 5,10-methylenetetrahydrofolate:NAD+ oxidoreductase, EC 1.5.1.15, 1.5.1.5
   (6R)-5,10-methylenetetrahydrofolate + NAD(+) ⇌ NADH(2-) + (6R)-5,10-methenyltetrahydrofolate  (intracellular)
   KEGG R01218

17. 5-Formyltetrahydrofolate cyclo-ligase (ADP-forming), EC 6.3.3.2
   H(+) + ATP + 5-Formyltetrahydrofolate ⇌ H(+) + (6R)-5,10-methenyltetrahydrofolate + ADP + phosphate  (intracellular)
   Genes: YG5714_RS08485
   KEGG R02301

18. S-Aminomethyldihydrolipoylprotein:(6S)-tetrahydrofolate aminomethyltransferase (ammonia-forming), EC 2.1.2.10
   H2O + (6R)-5,10-methenyltetrahydrofolate ⇌ H(+) + 5-Formyltetrahydrofolate  (intracellular)
   Genes: gcvT
   KEGG R02300

Genes: purT, thyX, MetaCyc_GHF0_1968_MONOMER, glyA, gcvT, MetaCyc_GHF0_1644_MONOMER, YG5714_RS08485, YG5714_RS08845, YG5714_RS08850, YG5714_RS09690, YG5714_RS09695